A KEGG organism pathway
Organism: Acetivibrio thermocellus DSM 1313 (Prokaryotes > Bacteria > Clostridia > Acetivibrio)
Derived from the reference map by orthology, which does not show that the pathway is active here.

Reactions
UDP-glucose <=> UDP-glucuronate. UDP-glucose + H2O + 2 NAD+ <=> UDP-glucuronate + 2 NADH + 2 H+ (R00286, EC 1.1.1.22). Catalysed by UDPglucose 6-dehydrogenase: Clo1313_0901.
Xylitol <=> D-Xylulose. Xylitol + NAD+ <=> D-Xylulose + NADH + H+ (R01896, EC 1.1.1.14). Catalysed by L-iditol 2-dehydrogenase: Clo1313_0076, Clo1313_1833.
Pectin => Pectate. Pectin + n H2O <=> n Methanol + Pectate (R02362, EC 3.1.1.11). Catalysed by pectinesterase: Clo1313_0500.
D-Glucose 1-phosphate => UDP-glucose. UTP + D-Glucose 1-phosphate <=> Diphosphate + UDP-glucose (R00289, EC 2.7.7.9). Catalysed by UTP--glucose-1-phosphate uridylyltransferase: Clo1313_2847.
Pectate => 4-(4-Deoxy-alpha-D-gluc-4-enuronosyl)-D-galacturonate. Pectate <=> 4-(4-Deoxy-alpha-D-gluc-4-enuronosyl)-D-galacturonate + Pectate (R02361, EC 4.2.2.2). Catalysed by pectate lyase: Clo1313_0501, Clo1313_2843.
D-Ribulose 5-phosphate <=> D-Xylulose 5-phosphate (R01529, EC 5.1.3.1). Catalysed by ribulose-phosphate 3-epimerase: Clo1313_1661.
D-Ribulose 1-phosphate <=> Glycerone phosphate + Glycolaldehyde (R12696, EC 4.1.2.17). Catalysed by L-fuculose-phosphate aldolase: Clo1313_1907.

This pathway is Pentose and glucuronate interconversions - Acetivibrio thermocellus DSM 1313.
KEGG pathway ctx00040
Class: Metabolism > Carbohydrate metabolism
